One subsystem of 2702.513 (emmamglass/bacterialvaginosis_interactions), a genome-scale metabolic model of Gardnerella vaginalis: 3 reactions and 3 genes.
The model file names no subsystems; reactions are grouped by the subsystem or pathway that their identifiers have in BiGG, VMH, KEGG or MetaCyc, so a group may be only a fragment of its pathway.
The model names genes by KEGG entries, such as actz:CWT12_07370. These are probably homologs, not this organism's own genes.

1. D-Mannose 6-phosphate 1,6-phosphomutase, EC 5.4.2.8
   D-Mannose1-phosphate <=> D-mannose-6-phosphate  (cytosol)
   Genes: actz:CWT12_07370

2. ATP:D-fructose 6-phosphotransferase, EC 2.7.1.1, 2.7.1.4
   ATP + D-Fructose <=> ADP + H+ + 6-O-phosphonato-beta-D-fructofuranose  (cytosol)
   Genes: gva:HMPREF0424_0462

3. Protein-N(pai)-phosphohistidine:sugar N(pai)-phosphotransferase, EC 2.7.1.69
   D-Mannitol + Protein N-pros-phosphohistidine <=> 1-O-phosphonato-D-mannitol + Protein histidine  (cytosol)
   Genes: dat:HRM2_08670

Subsystem: Fructose and mannose metabolism